Aminobenzoate degradation in Lactiplantibacillus plantarum
Subsystem of Lactobacillus plantarum strain MHO2.9 (Tjmoutinho/Lactobacillus), a genome-scale metabolic model of Lactiplantibacillus plantarum. It holds 3 reactions and 2 genes.
The model file names no subsystems; reactions are grouped by the subsystem or pathway that their identifiers have in BiGG, VMH, KEGG or MetaCyc, so a group may be only a fragment of its pathway.

1. Acylamide aminohydrolase, EC 3.5.1.4
   H2O + Benzamide -> NH3 + Benzoate  (cytosol)
   Genes: 1590_._338_._peg_._1584

2. rxn03721, EC 3.1.8.1
   H2O + DNTP <-> H+ + PNP + DETP  (cytosol)
   Genes: 1590_._338_._peg_._1275

3. rxn03837, EC 3.1.8.1
   H2O + Paraoxon <-> H+ + PNP + Diethylphosphoric acid  (cytosol)
   Genes: 1590_._338_._peg_._1275

Genes: 1590_._338_._peg_._1584, 1590_._338_._peg_._1275